A KEGG organism pathway
Organism: Streptococcus iniae SF1 (Prokaryotes > Bacteria > Bacilli > Streptococcus)
Genes are placed on KEGG's reference pathway by orthology. The organism may not use every step.

## Reaction sequence 1
1. L-Aspartate <=> 4-Phospho-L-aspartate. ATP + L-Aspartate <=> ADP + 4-Phospho-L-aspartate (R00480, EC 2.7.2.4). Catalysed by aspartate kinase: K710_0395.
2. 4-Phospho-L-aspartate <=> L-Aspartate 4-semialdehyde. L-Aspartate 4-semialdehyde + Orthophosphate + NADP+ <=> 4-Phospho-L-aspartate + NADPH + H+ (R02291, EC 1.2.1.11). Catalysed by aspartate-semialdehyde dehydrogenase: K710_1003.
3. L-Aspartate 4-semialdehyde <=> L-Homoserine. L-Homoserine + NAD+ <=> L-Aspartate 4-semialdehyde + NADH + H+ (R01773, EC 1.1.1.3). Catalysed by homoserine dehydrogenase: K710_1134. Alternatively: L-Homoserine + NADP+ <=> L-Aspartate 4-semialdehyde + NADPH + H+ (R01775, EC 1.1.1.3). Catalysed by homoserine dehydrogenase: K710_1134.
4. L-Homoserine <=> O-Phospho-L-homoserine. ATP + L-Homoserine <=> ADP + O-Phospho-L-homoserine (R01771, EC 2.7.1.39). Catalysed by homoserine kinase: K710_1133.
5. O-Phospho-L-homoserine <=> L-Threonine. O-Phospho-L-homoserine + H2O <=> L-Threonine + Orthophosphate (R01466, EC 4.2.3.1). Catalysed by threonine synthase: K710_0075.

## Reaction sequence 2
1. D-Glucose 1-phosphate <=> dTDP-glucose. dTTP + D-Glucose 1-phosphate <=> Diphosphate + dTDP-glucose (R02328, EC 2.7.7.24). Catalysed by glucose-1-phosphate thymidylyltransferase: K710_0766.
2. dTDP-glucose <=> dTDP-4-oxo-6-deoxy-D-glucose. dTDP-glucose <=> dTDP-4-oxo-6-deoxy-D-glucose + H2O (R06513, EC 4.2.1.46). Catalysed by dTDP-glucose 4,6-dehydratase: K710_0768.
3. dTDP-4-oxo-6-deoxy-D-glucose <=> dTDP-4-dehydro-beta-L-rhamnose (R06514, EC 5.1.3.13). Catalysed by dTDP-4-dehydrorhamnose 3,5-epimerase: K710_0767.
4. dTDP-4-dehydro-beta-L-rhamnose <=> dTDP-L-rhamnose. dTDP-L-rhamnose + NADP+ <=> dTDP-4-dehydro-beta-L-rhamnose + NADPH + H+ (R02777, EC 1.1.1.133). Catalysed by dTDP-4-dehydrorhamnose reductase: K710_1243.

## Reaction sequence 3
1. Dimethylallyl diphosphate + Isopentenyl diphosphate <=> Geranyl diphosphate. Dimethylallyl diphosphate + Isopentenyl diphosphate <=> Diphosphate + Geranyl diphosphate (R01658, EC 2.5.1.1). Catalysed by geranylgeranyl diphosphate synthase, type II: K710_0585.
2. Geranyl diphosphate + Isopentenyl diphosphate <=> trans,trans-Farnesyl diphosphate. Geranyl diphosphate + Isopentenyl diphosphate <=> Diphosphate + trans,trans-Farnesyl diphosphate (R02003, EC 2.5.1.10). Catalysed by geranylgeranyl diphosphate synthase, type II: K710_0585.
3. trans,trans-Farnesyl diphosphate + Isopentenyl diphosphate <=> Geranylgeranyl diphosphate. trans,trans-Farnesyl diphosphate + Isopentenyl diphosphate <=> Diphosphate + Geranylgeranyl diphosphate (R02061, EC 2.5.1.29). Catalysed by geranylgeranyl diphosphate synthase, type II: K710_0585.

## Reaction sequence 4
1. L-Serine <=> O-Acetyl-L-serine. L-Serine + Acetyl-CoA <=> O-Acetyl-L-serine + CoA (R00586, EC 2.3.1.30). Catalysed by serine O-acetyltransferase: K710_0317.
2. O-Acetyl-L-serine + Hydrogen sulfide <=> L-Cysteine. O-Acetyl-L-serine + Hydrogen sulfide <=> L-Cysteine + Acetate (R00897, EC 2.5.1.47). Catalysed by cysteine synthase: K710_1646.

## Reaction sequence 5 (genes listed for only part of it)
1. L-Aspartate <=> 4-Phospho-L-aspartate. Reaction R00480 (K710_0395), as in step 1 of reaction sequence 1.
2. 4-Phospho-L-aspartate <=> L-Aspartate 4-semialdehyde. Reaction R02291 (K710_1003), as in step 2 of reaction sequence 1.
3. L-Aspartate 4-semialdehyde <=> (2S,4S)-4-Hydroxy-2,3,4,5-tetrahydrodipicolinate. L-Aspartate 4-semialdehyde + Pyruvate <=> (2S,4S)-4-Hydroxy-2,3,4,5-tetrahydrodipicolinate + H2O (R10147, EC 4.3.3.7). Catalysed by 4-hydroxy-tetrahydrodipicolinate synthase: K710_1004.
4. (2S,4S)-4-Hydroxy-2,3,4,5-tetrahydrodipicolinate <=> 2,3,4,5-Tetrahydrodipicolinate. 2,3,4,5-Tetrahydrodipicolinate + NAD+ + H2O <=> (2S,4S)-4-Hydroxy-2,3,4,5-tetrahydrodipicolinate + NADH + H+ (R04198, EC 1.17.1.8). Catalysed by 4-hydroxy-tetrahydrodipicolinate reductase: K710_1170. Alternatively: 2,3,4,5-Tetrahydrodipicolinate + NADP+ + H2O <=> (2S,4S)-4-Hydroxy-2,3,4,5-tetrahydrodipicolinate + NADPH + H+ (R04199, EC 1.17.1.8). Catalysed by 4-hydroxy-tetrahydrodipicolinate reductase: K710_1170.
5. 2,3,4,5-Tetrahydrodipicolinate <=> LL-2,6-Diaminoheptanedioate. Reaction R07613. No gene is listed for this step.
6. LL-2,6-Diaminoheptanedioate <=> meso-2,6-Diaminoheptanedioate. Reaction R02735. No gene is listed for this step.
7. meso-2,6-Diaminoheptanedioate <=> L-Lysine. meso-2,6-Diaminoheptanedioate <=> L-Lysine + CO2 (R00451, EC 4.1.1.20). Catalysed by diaminopimelate decarboxylase: K710_1584.

## Reaction sequence 6 (genes listed for only part of it)
1. Phosphoenolpyruvate + D-Erythrose 4-phosphate <=> 2-Dehydro-3-deoxy-D-arabino-heptonate 7-phosphate. Phosphoenolpyruvate + D-Erythrose 4-phosphate + H2O <=> 2-Dehydro-3-deoxy-D-arabino-heptonate 7-phosphate + Orthophosphate (R01826, EC 2.5.1.54). Catalysed by 3-deoxy-7-phosphoheptulonate synthase: K710_1565.
2. 2-Dehydro-3-deoxy-D-arabino-heptonate 7-phosphate <=> 3-Dehydroquinate. 2-Dehydro-3-deoxy-D-arabino-heptonate 7-phosphate <=> 3-Dehydroquinate + Orthophosphate (R03083, EC 4.2.3.4). Catalysed by 3-dehydroquinate synthase: K710_1564.
3. 3-Dehydroquinate <=> 3-Dehydroshikimate. 3-Dehydroquinate <=> 3-Dehydroshikimate + H2O (R03084, EC 4.2.1.10). Catalysed by 3-dehydroquinate dehydratase I: K710_1216.
4. 3-Dehydroshikimate <=> Shikimate. Reaction R02413. No gene is listed for this step.
5. Shikimate <=> Shikimate 3-phosphate. ATP + Shikimate <=> ADP + Shikimate 3-phosphate (R02412, EC 2.7.1.71). Catalysed by shikimate kinase: K710_0682.
6. Shikimate 3-phosphate <=> 5-O-(1-Carboxyvinyl)-3-phosphoshikimate. Phosphoenolpyruvate + Shikimate 3-phosphate <=> Orthophosphate + 5-O-(1-Carboxyvinyl)-3-phosphoshikimate (R03460, EC 2.5.1.19). Catalysed by 3-phosphoshikimate 1-carboxyvinyltransferase: K710_0681.
7. 5-O-(1-Carboxyvinyl)-3-phosphoshikimate <=> Chorismate. 5-O-(1-Carboxyvinyl)-3-phosphoshikimate <=> Chorismate + Orthophosphate (R01714, EC 4.2.3.5). Catalysed by chorismate synthase: K710_1215.

## Reaction sequence 7 (genes listed for only part of it)
1. Acetyl-CoA <=> Acetoacetyl-CoA. 2 Acetyl-CoA <=> CoA + Acetoacetyl-CoA (R00238, EC 2.3.1.16). Catalysed by acetyl-CoA acyltransferase: K710_0704.
2. Acetoacetyl-CoA + Acetyl-CoA <=> (S)-3-Hydroxy-3-methylglutaryl-CoA. (S)-3-Hydroxy-3-methylglutaryl-CoA + CoA <=> Acetyl-CoA + H2O + Acetoacetyl-CoA (R01978, EC 2.3.3.10). Catalysed by hydroxymethylglutaryl-CoA synthase: K710_1152.
3. (S)-3-Hydroxy-3-methylglutaryl-CoA <=> (R)-Mevalonate. Reaction R02082. No gene is listed for this step.
4. (R)-Mevalonate <=> (R)-5-Phosphomevalonate. ATP + (R)-Mevalonate <=> ADP + (R)-5-Phosphomevalonate (R02245, EC 2.7.1.36). Catalysed by mevalonate kinase: K710_1157.
5. (R)-5-Phosphomevalonate <=> (R)-5-Diphosphomevalonate. ATP + (R)-5-Phosphomevalonate <=> ADP + (R)-5-Diphosphomevalonate (R03245, EC 2.7.4.2). Catalysed by phosphomevalonate kinase: K710_1155.
6. (R)-5-Diphosphomevalonate <=> Isopentenyl diphosphate. ATP + (R)-5-Diphosphomevalonate <=> ADP + Orthophosphate + Isopentenyl diphosphate + CO2 (R01121, EC 4.1.1.33). Catalysed by diphosphomevalonate decarboxylase: K710_1156.
7. Isopentenyl diphosphate <=> Dimethylallyl diphosphate (R01123, EC 5.3.3.2). Catalysed by isopentenyl-diphosphate Delta-isomerase: K710_1154.

## Reaction sequence 8 (genes listed for only part of it)
1. Ammonia <=> L-Glutamine. ATP + L-Glutamate + Ammonia <=> ADP + Orthophosphate + L-Glutamine (R00253, EC 6.3.1.2). Catalysed by glutamine synthetase: K710_1904.
2. L-Glutamine <=> Carbamoyl phosphate. Reaction R00575. No gene is listed for this step.
3. Carbamoyl phosphate <=> L-Citrulline. Carbamoyl phosphate + L-Ornithine <=> Orthophosphate + L-Citrulline (R01398, EC 2.1.3.3). Catalysed by ornithine carbamoyltransferase: K710_0537, K710_1923.
4. L-Citrulline <=> N-(L-Arginino)succinate. ATP + L-Citrulline + L-Aspartate <=> AMP + Diphosphate + N-(L-Arginino)succinate (R01954, EC 6.3.4.5). Catalysed by argininosuccinate synthase: K710_1961.
5. N-(L-Arginino)succinate <=> L-Arginine. N-(L-Arginino)succinate <=> Fumarate + L-Arginine (R01086, EC 4.3.2.1). Catalysed by argininosuccinate lyase: K710_1960.
6. L-Arginine <=> CO2 + Ammonia. Reaction R13308. No gene is listed for this step.

## Reaction sequence 9 (genes listed for only part of it)
1. D-Glucose 1-phosphate <=> ADP-glucose. ATP + D-Glucose 1-phosphate <=> Diphosphate + ADP-glucose (R00948, EC 2.7.7.27). Catalysed by glucose-1-phosphate adenylyltransferase: K710_1271, K710_1272.
2. ADP-glucose <=> Amylose. ADP-glucose + Amylose <=> ADP + Amylose (R02421, EC 2.4.1.21). Catalysed by starch synthase: K710_1270.
3. Amylose <=> Starch (R02110, EC 2.4.1.18). Catalysed by 1,4-alpha-glucan branching enzyme: K710_1273.
4. Starch <=> Maltodextrin. Reaction R11261. No gene is listed for this step.
5. Maltodextrin <=> 1-alpha-D-[(1->4)-alpha-D-Glucosyl](n-1)-alpha-D-glucopyranoside. Reaction R01824. No gene is listed for this step.
6. 1-alpha-D-[(1->4)-alpha-D-Glucosyl](n-1)-alpha-D-glucopyranoside <=> alpha,alpha-Trehalose. Reaction R11256. No gene is listed for this step.

## Further reactions
3-Oxo-OPC8-CoA <=> OPC6-CoA. OPC6-CoA + Acetyl-CoA <=> CoA + 3-Oxo-OPC8-CoA (R07891, EC 2.3.1.16). Catalysed by acetyl-CoA acyltransferase: K710_0704.
3-Oxo-OPC6-CoA <=> OPC4-CoA. OPC4-CoA + Acetyl-CoA <=> CoA + 3-Oxo-OPC6-CoA (R07895, EC 2.3.1.16). Catalysed by acetyl-CoA acyltransferase: K710_0704.
3-Oxo-OPC4-CoA <=> (+)-7-Isojasmonic acid CoA. (+)-7-Isojasmonic acid CoA + Acetyl-CoA <=> CoA + 3-Oxo-OPC4-CoA (R07899, EC 2.3.1.16). Catalysed by acetyl-CoA acyltransferase: K710_0704.
(S)-3-Hydroxy-3-methylglutaryl-CoA <=> (R)-Mevalonate. (R)-Mevalonate + CoA + 2 NAD+ <=> (S)-3-Hydroxy-3-methylglutaryl-CoA + 2 NADH + 2 H+ (R02081, EC 1.1.1.88). Catalysed by hydroxymethylglutaryl-CoA reductase: K710_1153.
3-Methyl-2-oxobutanoic acid <=> L-Valine. L-Valine + 2-Oxoglutarate <=> 3-Methyl-2-oxobutanoic acid + L-Glutamate (R01214, EC 2.6.1.42). Catalysed by branched-chain amino acid aminotransferase: K710_0864.
(S)-3-Methyl-2-oxopentanoic acid <=> L-Isoleucine. L-Isoleucine + 2-Oxoglutarate <=> (S)-3-Methyl-2-oxopentanoic acid + L-Glutamate (R02199, EC 2.6.1.42). Catalysed by branched-chain amino acid aminotransferase: K710_0864.
3-(Imidazol-4-yl)-2-oxopropyl phosphate <=> L-Histidinol phosphate. L-Histidinol phosphate + 2-Oxoglutarate <=> 3-(Imidazol-4-yl)-2-oxopropyl phosphate + L-Glutamate (R03243, EC 2.6.1.9). Catalysed by histidinol-phosphate aminotransferase: K710_1308.
2-Phosphoglycolate <=> Glycolate. 2-Phosphoglycolate + H2O <=> Glycolate + Orthophosphate (R01334, EC 3.1.3.18). Catalysed by phosphoglycolate phosphatase: K710_2191.
Glycine <=> L-Serine. 5,10-Methylenetetrahydrofolate + Glycine + H2O <=> Tetrahydrofolate + L-Serine (R00945, EC 2.1.2.1). Catalysed by glycine hydroxymethyltransferase: K710_1073.
Glycine <=> Ammonia. Glycine + Tetrahydrofolate + NAD+ <=> 5,10-Methylenetetrahydrofolate + Ammonia + CO2 + NADH + H+ (R01221, EC 1.4.1.27). Catalysed by dihydrolipoyl dehydrogenase: K710_0785.
5-Amino-6-(5'-phospho-D-ribitylamino)uracil <=> 5-Amino-6-(1-D-ribitylamino)uracil. 5-Amino-6-(5'-phospho-D-ribitylamino)uracil + H2O <=> 5-Amino-6-(1-D-ribitylamino)uracil + Orthophosphate (R07280, EC 3.1.3.104). Catalysed by 5-amino-6-(5-phospho-D-ribitylamino)uracil phosphatase: K710_1733.
Riboflavin <=> FMN. ATP + Riboflavin <=> ADP + FMN (R00549, EC 2.7.1.26). Catalysed by riboflavin kinase / FMN adenylyltransferase: K710_0972.
FMN <=> FAD. ATP + FMN <=> Diphosphate + FAD (R00161, EC 2.7.7.2). Catalysed by riboflavin kinase / FMN adenylyltransferase: K710_0972.
1,4-Dihydroxy-2-naphthoate + all-trans-Polyprenyl diphosphate <=> Demethylmenaquinol. all-trans-Polyprenyl diphosphate + 1,4-Dihydroxy-2-naphthoate <=> Demethylmenaquinol + Diphosphate + CO2 (R10757, EC 2.5.1.74). Catalysed by 1,4-dihydroxy-2-naphthoate polyprenyltransferase: K710_0134.
D-Fructose 6-phosphate <=> D-Mannose 6-phosphate. D-Mannose 6-phosphate <=> D-Fructose 6-phosphate (R00772, EC 5.3.1.8). Catalysed by mannose-6-phosphate isomerase: K710_1801.
4-(Cytidine 5'-diphospho)-2-C-methyl-D-erythritol <=> 2-Phospho-4-(cytidine 5'-diphospho)-2-C-methyl-D-erythritol. 4-(Cytidine 5'-diphospho)-2-C-methyl-D-erythritol + ATP <=> 2-Phospho-4-(cytidine 5'-diphospho)-2-C-methyl-D-erythritol + ADP (R05634, EC 2.7.1.148). Catalysed by 4-diphosphocytidyl-2-C-methyl-D-erythritol kinase: K710_0141.
Anthraniloyl-CoA <=> 2-Methylquinolin-4-ol. Anthraniloyl-CoA + 2 Malonyl-CoA <=> 2-Methylquinolin-4-ol + 3 CO2 + 3 CoA (R12049, EC 2.3.1.-). Catalysed by acyl carrier protein: K710_0053, K710_1752.
L-Methionine <=> S-Adenosyl-L-methionine. Orthophosphate + Diphosphate + S-Adenosyl-L-methionine <=> ATP + L-Methionine + H2O (R00177, EC 2.5.1.6). Catalysed by S-adenosylmethionine synthetase: K710_0664.
Chorismate <=> Anthranilate. Chorismate + Ammonia <=> Anthranilate + Pyruvate + H2O (R00985, EC 4.1.3.27). Catalysed by anthranilate synthase component II: K710_0271.
Chorismate <=> Anthranilate. Chorismate + L-Glutamine <=> Anthranilate + Pyruvate + L-Glutamate (R00986, EC 4.1.3.27). Catalysed by anthranilate synthase component II: K710_0271.
2-Dehydropantoate <=> (R)-Pantoate. (R)-Pantoate + NADP+ <=> 2-Dehydropantoate + NADPH + H+ (R02472, EC 1.1.1.169). Catalysed by 2-dehydropantoate 2-reductase: K710_1181.
Chorismate <=> Prephenate (R01715, EC 5.4.99.5). Catalysed by chorismate mutase: K710_1304.
Phenylpyruvate <=> L-Phenylalanine. L-Phenylalanine + 2-Oxoglutarate <=> Phenylpyruvate + L-Glutamate (R00694, EC 2.6.1.9). Catalysed by histidinol-phosphate aminotransferase: K710_1308.
trans,trans-Farnesyl diphosphate <=> di-trans,poly-cis-Undecaprenyl diphosphate. trans,trans-Farnesyl diphosphate + 8 Isopentenyl diphosphate <=> di-trans,poly-cis-Undecaprenyl diphosphate + 8 Diphosphate (R06447, EC 2.5.1.31). Catalysed by undecaprenyl diphosphate synthase: K710_0300.
Acyl-carrier protein + Malonyl-CoA <=> Malonyl-[acyl-carrier protein]. Malonyl-CoA + Acyl-carrier protein <=> CoA + Malonyl-[acyl-carrier protein] (R01626, EC 2.3.1.39). Catalysed by [acyl-carrier-protein] S-malonyltransferase: K710_1750.
Acetyl-CoA <=> Malonyl-CoA. ATP + Acetyl-CoA + HCO3- <=> ADP + Orthophosphate + Malonyl-CoA (R00742, EC 6.4.1.2). Catalysed by acetyl-CoA carboxylase, biotin carboxylase subunit: K710_1745; acetyl-CoA carboxylase carboxyl transferase subunit alpha: K710_1743; acetyl-CoA carboxylase carboxyl transferase subunit beta: K710_1744; acetyl-CoA carboxylase biotin carboxyl carrier protein: K710_1747.
Propanoyl-CoA + Acetyl-CoA <=> 2-Methylacetoacetyl-CoA. Propanoyl-CoA + Acetyl-CoA <=> CoA + 2-Methylacetoacetyl-CoA (R00927, EC 2.3.1.16). Catalysed by acetyl-CoA acyltransferase: K710_0704.
Malonyl-CoA <=> Dodecanoyl-[acyl-carrier protein]. Malonyl-CoA + Acetyl-CoA <=> Dodecanoyl-[acyl-carrier protein] (R11671). Catalysed by 3-oxoacyl-[acyl-carrier protein] reductase: K710_1506, K710_1749; [acyl-carrier-protein] S-malonyltransferase: K710_1750.
Oxaloacetate <=> Phosphoenolpyruvate. ATP + Oxaloacetate <=> ADP + Phosphoenolpyruvate + CO2 (R00341, EC 4.1.1.49). Catalysed by phosphoenolpyruvate carboxykinase (ATP): K710_0379.
Phosphoenolpyruvate + Glycerone <=> Pyruvate + Glycerone phosphate (R01012, EC 2.7.1.121). Catalysed by phosphoenolpyruvate---glycerone phosphotransferase subunit DhaK: K710_1434.
Pyruvate <=> Phosphoenolpyruvate. ATP + Pyruvate <=> ADP + Phosphoenolpyruvate (R00200, EC 2.7.1.40). Catalysed by pyruvate kinase: K710_0939.
Pyruvate <=> Acetyl-CoA. Pyruvate + CoA + NAD+ <=> Acetyl-CoA + CO2 + NADH + H+ (R00209, EC 1.2.1.104). Catalysed by pyruvate dehydrogenase E1 component subunit alpha: K710_0782; pyruvate dehydrogenase E1 component subunit beta: K710_0783; dihydrolipoyl dehydrogenase: K710_0785; pyruvate dehydrogenase E2 component (dihydrolipoyllysine-residue acetyltransferase): K710_0784.
Pyruvate <=> Acetyl-CoA. 2 Reduced ferredoxin + Acetyl-CoA + CO2 + 2 H+ <=> 2 Oxidized ferredoxin + Pyruvate + CoA (R01196, EC 1.2.7.1). Catalysed by pyruvate-ferredoxin/flavodoxin oxidoreductase: K710_0244.
L-Tyrosine <=> 3-(4-Hydroxyphenyl)pyruvate. L-Tyrosine + 2-Oxoglutarate <=> 3-(4-Hydroxyphenyl)pyruvate + L-Glutamate (R00734, EC 2.6.1.9). Catalysed by histidinol-phosphate aminotransferase: K710_1308.
Dimethylallyl diphosphate <=> tRNA containing 6-isopentenyladenosine. Dimethylallyl diphosphate + tRNA adenine <=> Diphosphate + tRNA containing 6-isopentenyladenosine (R01122, EC 2.5.1.75). Catalysed by tRNA dimethylallyltransferase: K710_0752.
L-Valine <=> 3-Methyl-2-oxobutanoic acid. L-Valine + Pyruvate <=> 3-Methyl-2-oxobutanoic acid + L-Alanine (R01215, EC 2.6.1.66). Catalysed by alanine-synthesizing transaminase: K710_1780.
2-Oxoglutarate <=> Succinyl-CoA. 2-Oxoglutarate + CoA + NAD+ <=> Succinyl-CoA + CO2 + NADH + H+ (R08549, EC 1.2.1.105). Catalysed by dihydrolipoyl dehydrogenase: K710_0785.
L-Glutamate <=> L-Glutamyl 5-phosphate. ATP + L-Glutamate <=> ADP + L-Glutamyl 5-phosphate (R00239, EC 2.7.2.11). Catalysed by glutamate 5-kinase: K710_1687.
3-Phospho-D-glycerate <=> 3-Phospho-D-glyceroyl phosphate. ATP + 3-Phospho-D-glycerate <=> ADP + 3-Phospho-D-glyceroyl phosphate (R01512, EC 2.7.2.3). Catalysed by phosphoglycerate kinase: K710_1908.
3-Phospho-D-glycerate <=> 3-Phosphonooxypyruvate. 3-Phospho-D-glycerate + NAD+ <=> 3-Phosphonooxypyruvate + NADH + H+ (R01513, EC 1.1.1.95). Catalysed by D-3-phosphoglycerate dehydrogenase / 2-oxoglutarate reductase: K710_1531.
L-Serine <=> Pyruvate. L-Serine <=> Pyruvate + Ammonia (R00220, EC 4.3.1.17). Catalysed by L-serine dehydratase: K710_2189, K710_2190.
L-Serine <=> O-Phospho-L-serine. O-Phospho-L-serine + H2O <=> L-Serine + Orthophosphate (R00582, EC 3.1.3.3). Catalysed by phosphoserine phosphatase: K710_1295.
O-Phospho-L-serine <=> 3-Phosphonooxypyruvate. O-Phospho-L-serine + 2-Oxoglutarate <=> 3-Phosphonooxypyruvate + L-Glutamate (R04173, EC 2.6.1.52). Catalysed by phosphoserine aminotransferase: K710_1533.
L-Cystathionine <=> L-Homocysteine. L-Cystathionine + H2O <=> L-Homocysteine + Ammonia + Pyruvate (R01286, EC 4.4.1.13). Catalysed by cysteine-S-conjugate beta-lyase: K710_2044.
2-Oxo-5-methylthiopentanoic acid <=> Homomethionine. 2-Oxo-5-methylthiopentanoic acid + L-Amino acid <=> Homomethionine + 2-Oxo acid (R08622, EC 2.6.1.-). Catalysed by branched-chain amino acid aminotransferase: K710_0864.
D-Glycerate <=> 2-Phospho-D-glycerate. D-Glycerate + ATP <=> 2-Phospho-D-glycerate + ADP (R08572, EC 2.7.1.165). Catalysed by glycerate 2-kinase: K710_2040.
2-Phospho-D-glycerate <=> Phosphoenolpyruvate. 2-Phospho-D-glycerate <=> Phosphoenolpyruvate + H2O (R00658, EC 4.2.1.11). Catalysed by enolase 1/2/3: K710_1291.
2-Phospho-D-glycerate <=> 3-Phospho-D-glycerate (R01518, EC 5.4.2.11). Catalysed by 2,3-bisphosphoglycerate-dependent phosphoglycerate mutase: K710_0598.
Ammonia <=> Carbamoyl phosphate. ATP + Ammonia + HCO3- <=> ADP + Carbamoyl phosphate + H2O (R00150, EC 2.7.2.2). Catalysed by carbamate kinase: K710_0540, K710_1922.
L-Proline <=> (S)-1-Pyrroline-5-carboxylate. L-Proline + NAD+ <=> (S)-1-Pyrroline-5-carboxylate + NADH + H+ (R01248, EC 1.5.1.2). Catalysed by pyrroline-5-carboxylate reductase: K710_0162.
L-Proline <=> (S)-1-Pyrroline-5-carboxylate. L-Proline + NADP+ <=> (S)-1-Pyrroline-5-carboxylate + NADPH + H+ (R01251, EC 1.5.1.2). Catalysed by pyrroline-5-carboxylate reductase: K710_0162.
ATP + Glycerol <=> ADP + sn-Glycerol 3-phosphate (R00847, EC 2.7.1.30). Catalysed by glycerol kinase: K710_1697.
Phosphatidate <=> CDP-diacylglycerol. CTP + Phosphatidate <=> Diphosphate + CDP-diacylglycerol (R01799, EC 2.7.7.41). Catalysed by phosphatidate cytidylyltransferase: K710_0301.
Phosphatidate <=> 1-Acyl-sn-glycerol 3-phosphate. Phosphatidate + CoA <=> 1-Acyl-sn-glycerol 3-phosphate + Acyl-CoA (R02241, EC 2.3.1.51). Catalysed by 1-acyl-sn-glycerol-3-phosphate acyltransferase: K710_0618.
1,2-Diacyl-sn-glycerol <=> Phosphatidate. ATP + 1,2-Diacyl-sn-glycerol <=> ADP + Phosphatidate (R02240, EC 2.7.1.107). Catalysed by diacylglycerol kinase (ATP): K710_1275.
ADP <=> ATP. ATP + NDP <=> ADP + Nucleoside triphosphate (R00331, EC 2.7.4.6). Catalysed by nucleoside-diphosphate kinase: K710_0806.
L-Glutamate 5-semialdehyde <=> L-Glutamyl 5-phosphate. L-Glutamate 5-semialdehyde + Orthophosphate + NADP+ <=> L-Glutamyl 5-phosphate + NADPH + H+ (R03313, EC 1.2.1.41). Catalysed by glutamate-5-semialdehyde dehydrogenase: K710_1686.
sn-Glycerol 3-phosphate <=> Glycerone phosphate. sn-Glycerol 3-phosphate + NAD+ <=> Glycerone phosphate + NADH + H+ (R00842, EC 1.1.1.94). Catalysed by glycerol-3-phosphate dehydrogenase (NAD(P)+): K710_1988.
sn-Glycerol 3-phosphate <=> Glycerone phosphate. sn-Glycerol 3-phosphate + NADP+ <=> Glycerone phosphate + NADPH + H+ (R00844, EC 1.1.1.94). Catalysed by glycerol-3-phosphate dehydrogenase (NAD(P)+): K710_1988.
sn-Glycerol 3-phosphate <=> Glycerone phosphate. sn-Glycerol 3-phosphate + Oxygen <=> Glycerone phosphate + Hydrogen peroxide (R00846, EC 1.1.3.21). Catalysed by alpha-glycerophosphate oxidase: K710_1696.
sn-Glycerol 3-phosphate <=> 1-Acyl-sn-glycerol 3-phosphate. Acyl phosphate + sn-Glycerol 3-phosphate <=> 1-Acyl-sn-glycerol 3-phosphate + Orthophosphate (R12241, EC 2.3.1.275). Catalysed by acyl phosphate:glycerol-3-phosphate acyltransferase: K710_0860.
D-Ribulose 5-phosphate <=> D-Xylulose 5-phosphate (R01529, EC 5.1.3.1). Catalysed by ribulose-phosphate 3-epimerase: K710_1919.
D-Fructose 6-phosphate <=> D-Fructose 1,6-bisphosphate. ATP + D-Fructose 6-phosphate <=> ADP + D-Fructose 1,6-bisphosphate (R00756, EC 2.7.1.11). Catalysed by 6-phosphofructokinase 1: K710_0938.
D-Fructose 1,6-bisphosphate <=> Glycerone phosphate + D-Glyceraldehyde 3-phosphate (R01068, EC 4.1.2.13). Catalysed by fructose-bisphosphate aldolase, class II: K710_0412.
D-Glyceraldehyde 3-phosphate <=> Glycerone phosphate (R01015, EC 5.3.1.1). Catalysed by triosephosphate isomerase (TIM): K710_1340.
D-Glyceraldehyde 3-phosphate <=> 3-Phospho-D-glyceroyl phosphate. D-Glyceraldehyde 3-phosphate + Orthophosphate + NAD+ <=> 3-Phospho-D-glyceroyl phosphate + NADH + H+ (R01061, EC 1.2.1.12). Catalysed by glyceraldehyde 3-phosphate dehydrogenase (phosphorylating): K710_1910.
D-Glyceraldehyde 3-phosphate + D-Fructose 6-phosphate <=> D-Erythrose 4-phosphate + D-Xylulose 5-phosphate. D-Fructose 6-phosphate + D-Glyceraldehyde 3-phosphate <=> D-Erythrose 4-phosphate + D-Xylulose 5-phosphate (R01067, EC 2.2.1.1). Catalysed by transketolase: K710_1690, K710_2128, K710_2129.
D-Glyceraldehyde 3-phosphate + Sedoheptulose 7-phosphate <=> D-Xylulose 5-phosphate + D-Ribose 5-phosphate. Sedoheptulose 7-phosphate + D-Glyceraldehyde 3-phosphate <=> D-Ribose 5-phosphate + D-Xylulose 5-phosphate (R01641, EC 2.2.1.1). Catalysed by transketolase: K710_1690, K710_2128, K710_2129.
D-Ribose 5-phosphate <=> 5-Phospho-alpha-D-ribose 1-diphosphate. ATP + D-Ribose 5-phosphate <=> AMP + 5-Phospho-alpha-D-ribose 1-diphosphate (R01049, EC 2.7.6.1). Catalysed by ribose-phosphate pyrophosphokinase: K710_0049, K710_1100.
D-Ribose 5-phosphate <=> D-Ribulose 5-phosphate (R01056, EC 5.3.1.6). Catalysed by ribose 5-phosphate isomerase A: K710_0825.
D-Glyceraldehyde 3-phosphate + Sedoheptulose 7-phosphate <=> D-Erythrose 4-phosphate + D-Fructose 6-phosphate. Sedoheptulose 7-phosphate + D-Glyceraldehyde 3-phosphate <=> D-Erythrose 4-phosphate + D-Fructose 6-phosphate (R08575, EC 2.2.1.2). Catalysed by transaldolase: K710_0193, K710_1691.
D-Fructose 6-phosphate <=> D-Fructose 1,6-bisphosphate. D-Fructose 1,6-bisphosphate + H2O <=> D-Fructose 6-phosphate + Orthophosphate (R00762, EC 3.1.3.11). Catalysed by fructose-1,6-bisphosphatase III: K710_1331.
2-Oxoadipate <=> Glutaryl-CoA. 2-Oxoadipate + CoA + NAD+ <=> Glutaryl-CoA + CO2 + NADH + H+ (R01933, EC 1.2.1.-). Catalysed by dihydrolipoyl dehydrogenase: K710_0785.
Glutaryl-CoA <=> Crotonoyl-CoA. Glutaryl-CoA + Electron-transferring flavoprotein <=> Crotonoyl-CoA + Reduced electron-transferring flavoprotein + CO2 (R02488, EC 1.3.8.6). Catalysed by glutaryl-CoA dehydrogenase: K710_0701.
L-Arginine <=> L-Citrulline. L-Arginine + H2O <=> L-Citrulline + Ammonia (R00552, EC 3.5.3.6). Catalysed by arginine deiminase: K710_0535.
D-Glucose 1-phosphate <=> alpha-D-Glucose 6-phosphate (R00959, EC 5.4.2.2). Catalysed by phosphoglucomutase: K710_0996.
alpha-D-Glucose 6-phosphate <=> beta-D-Glucose 6-phosphate (R02739, EC 5.3.1.9). Catalysed by glucose-6-phosphate isomerase: K710_1998.
D-Glucono-1,5-lactone 6-phosphate <=> 6-Phospho-D-gluconate. D-Glucono-1,5-lactone 6-phosphate + H2O <=> 6-Phospho-D-gluconate (R02035, EC 3.1.1.31). Catalysed by 6-phosphogluconolactonase: K710_0771.
alpha-D-Glucose 6-phosphate <=> beta-D-Fructose 6-phosphate (R02740, EC 5.3.1.9). Catalysed by glucose-6-phosphate isomerase: K710_1998.
alpha-D-Glucose 6-phosphate <=> D-Fructose 6-phosphate (R13199, EC 5.3.1.9). Catalysed by glucose-6-phosphate isomerase: K710_1998.
D-Glucose 1-phosphate <=> D-Glucose 6-phosphate (R08639, EC 5.4.2.2). Catalysed by phosphoglucomutase: K710_0996.
D-Glucose 6-phosphate <=> D-Glucose. ATP + D-Glucose <=> ADP + D-Glucose 6-phosphate (R00299, EC 2.7.1.2). Catalysed by glucokinase: K710_0560.
D-Glucose 6-phosphate <=> D-Fructose 6-phosphate (R00771, EC 5.3.1.9). Catalysed by glucose-6-phosphate isomerase: K710_1998.
1D-myo-Inositol 3-phosphate <=> myo-Inositol. 1D-myo-Inositol 3-phosphate + H2O <=> myo-Inositol + Orthophosphate (R01187, EC 3.1.3.25). Catalysed by myo-inositol-1(or 4)-monophosphatase: K710_0975.
Starch <=> D-Glucose 1-phosphate. Starch + Orthophosphate <=> Amylose + D-Glucose 1-phosphate (R02111, EC 2.4.1.1). Catalysed by glycogen phosphorylase: K710_0746; 4-alpha-glucanotransferase: K710_0745; pullulanase: K710_1274.
Starch <=> Maltose + Dextrin. Starch <=> Dextrin + Maltose (R02112, EC 3.2.1.133). Catalysed by cyclomaltodextrinase / maltogenic alpha-amylase / neopullulanase: K710_0734.
Maltodextrin <=> Maltose. Maltodextrin + H2O <=> Maltose (R11262, EC 3.2.1.133). Catalysed by cyclomaltodextrinase / maltogenic alpha-amylase / neopullulanase: K710_0734.
Penicillin <=> Penicilloic acid. Penicillin + H2O <=> Penicilloic acid (R06363, EC 3.5.2.6). Catalysed by beta-lactamase class A: K710_0623.
Aminofructose 6-phosphate <=> Iminoerythrose 4-phosphate. Aminofructose 6-phosphate + D-Ribose 5-phosphate <=> Iminoerythrose 4-phosphate + Sedoheptulose 7-phosphate (R06590, EC 2.2.1.1). Catalysed by transketolase: K710_1690, K710_2128, K710_2129.
AMP <=> ADP. ATP + AMP <=> 2 ADP (R00127, EC 2.7.4.3). Catalysed by adenylate kinase: K710_0101.
IMP <=> Xanthosine 5'-phosphate. IMP + NAD+ + H2O <=> Xanthosine 5'-phosphate + NADH + H+ (R01130, EC 1.1.1.205). Catalysed by IMP dehydrogenase: K710_2203.
Xanthosine 5'-phosphate <=> Xanthine. Xanthosine 5'-phosphate + Diphosphate <=> Xanthine + 5-Phospho-alpha-D-ribose 1-diphosphate (R02142, EC 2.4.2.22, 2.4.2.8). Catalysed by hypoxanthine phosphoribosyltransferase: K710_0013; xanthine phosphoribosyltransferase: K710_1087.
Xanthosine <=> Xanthine. Xanthosine + Orthophosphate <=> Xanthine + alpha-D-Ribose 1-phosphate (R02297, EC 2.4.2.1). Catalysed by purine-nucleoside phosphorylase: K710_0828; purine-nucleoside phosphorylase: K710_0829.
L-Asparagine <=> L-Aspartate. ATP + L-Aspartate + Ammonia <=> AMP + Diphosphate + L-Asparagine (R00483, EC 6.3.1.1). Catalysed by aspartate--ammonia ligase: K710_0542.
L-Asparagine <=> L-Aspartate. L-Asparagine + H2O <=> L-Aspartate + Ammonia (R00485, EC 3.5.1.1). Catalysed by L-asparaginase: K710_1784.
(S)-Lactate <=> Pyruvate. (S)-Lactate + NAD+ <=> Pyruvate + NADH + H+ (R00703, EC 1.1.1.27). Catalysed by L-lactate dehydrogenase: K710_1069, K710_1213.
Ethanol <=> Acetaldehyde. Ethanol + NAD+ <=> Acetaldehyde + NADH + H+ (R00754, EC 1.1.1.1). Catalysed by acetaldehyde dehydrogenase / alcohol dehydrogenase: K710_0073, K710_0228; alcohol dehydrogenase, propanol-preferring: K710_0123.
L-Leucine <=> 4-Methyl-2-oxopentanoate. L-Leucine + 2-Oxoglutarate <=> 4-Methyl-2-oxopentanoate + L-Glutamate (R01090, EC 2.6.1.42). Catalysed by branched-chain amino acid aminotransferase: K710_0864.
beta-D-Glucose <=> beta-D-Glucose 6-phosphate. ATP + beta-D-Glucose <=> ADP + beta-D-Glucose 6-phosphate (R01600, EC 2.7.1.2). Catalysed by glucokinase: K710_0560.
Apo-[acyl-carrier protein] <=> Acyl-carrier protein. CoA + Apo-[acyl-carrier protein] <=> Adenosine 3',5'-bisphosphate + Acyl-carrier protein (R01625, EC 2.7.8.7). Catalysed by holo-[acyl-carrier protein] synthase: K710_1799.
alpha-D-Glucose <=> alpha-D-Glucose 6-phosphate. ATP + alpha-D-Glucose <=> ADP + alpha-D-Glucose 6-phosphate (R01786, EC 2.7.1.2). Catalysed by glucokinase: K710_0560.
N6-Acetyl-LL-2,6-diaminoheptanedioate <=> LL-2,6-Diaminoheptanedioate. N6-Acetyl-LL-2,6-diaminoheptanedioate + H2O <=> Acetate + LL-2,6-Diaminoheptanedioate (R02733, EC 3.5.1.47). Catalysed by N-acetyldiaminopimelate deacetylase: K710_1996.
1-(5'-Phosphoribosyl)-5-amino-4-(N-succinocarboxamide)-imidazole <=> 1-(5'-Phosphoribosyl)-5-amino-4-imidazolecarboxamide. 1-(5'-Phosphoribosyl)-5-amino-4-(N-succinocarboxamide)-imidazole <=> Fumarate + 1-(5'-Phosphoribosyl)-5-amino-4-imidazolecarboxamide (R04559, EC 4.3.2.2). Catalysed by adenylosuccinate lyase: K710_0067.
N6-Acetyl-LL-2,6-diaminoheptanedioate <=> N-Acetyl-L-2-amino-6-oxopimelate. N6-Acetyl-LL-2,6-diaminoheptanedioate + 2-Oxoglutarate <=> N-Acetyl-L-2-amino-6-oxopimelate + L-Glutamate (R04467, EC 2.6.1.-). Catalysed by aminotransferase: K710_0050.
Links Sinigrin and Sinigrin-6-phosphate. Sinigrin + Protein N(pi)-phospho-L-histidine <=> Sinigrin-6-phosphate + Protein histidine (R13791, EC 2.7.1.-). Catalysed by beta-glucoside PTS system EIICBA component: K710_1113.
UDP-glucose <=> D-Glucose 1-phosphate. UTP + D-Glucose 1-phosphate <=> Diphosphate + UDP-glucose (R00289, EC 2.7.7.9). Catalysed by UTP--glucose-1-phosphate uridylyltransferase: K710_1989.
D-Fructose <=> D-Fructose 6-phosphate. ATP + D-Fructose <=> ADP + D-Fructose 6-phosphate (R00760, EC 2.7.1.4). Catalysed by fructokinase: K710_1802.
Sucrose <=> D-Fructose. Sucrose + H2O <=> D-Fructose + D-Glucose (R00801, EC 3.2.1.26). Catalysed by beta-fructofuranosidase: K710_1804.
Enzyme N6-(dihydrolipoyl)lysine + NAD+ <=> Enzyme N6-(lipoyl)lysine + NADH + H+ (R07618, EC 1.8.1.4). Catalysed by dihydrolipoyl dehydrogenase: K710_0785.
Sinigrin-6-phosphate + H2O <=> Allyl isothiocyanate + Sulfate + D-Glucose 6-phosphate (R13792, EC 3.2.1.86). Catalysed by 6-phospho-beta-glucosidase: K710_0335, K710_1108, K710_1111, K710_1410.

## Other genes on the map
K710_1771: pyruvate phosphate dikinase [K01006; EC 2.7.9.1]
K710_0052: fatty acid/phospholipid synthesis protein [K03621; EC 2.3.1.274]

This pathway is Biosynthesis of secondary metabolites - Streptococcus iniae SF1.
KEGG pathway sik01110
Class: Pathway map

## Modules complete in this genome
Cysteine biosynthesis, serine => cysteine (M00021)
C10-C20 isoprenoid biosynthesis, bacteria (M00364)
Threonine biosynthesis, aspartate => homoserine => threonine (M00018)
dTDP-L-Rha biosynthesis, Glc-1P => dTDP-L-Rha (M00793)
